D-Glutamine and D-glutamate metabolism in Thermotoga maritima (strain ATCC 43589 / MSB8 / DSM 3109 / JCM 10099)
Subsystem of Path2Models BMID000000140535, a genome-scale metabolic model of Thermotoga maritima (strain ATCC 43589 / MSB8 / DSM 3109 / JCM 10099). It holds 6 reactions and 16 genes.
The model assigns no subsystems; reactions are grouped by the KEGG pathway of their KEGG reaction, so a group may be only a fragment of its pathway. Arrows are two-way because the pipeline did not curate directions.

1. UDP-N-acetylmuramoyl-L-alanine:D-glutamate ligase(ADP-forming) (MNXR5205_i), EC 6.3.2.9
   H(+) + ADP + phosphate + UDP-N-acetylmuramoyl-L-alanyl-D-glutamate(4-) <-> UDP-N-acetylmuramoyl-L-alaninate(3-) + ATP + D-glutamate  (intracellular)
   Genes: TM0234 or MetaCyc_GC6P_247_MONOMER
   KEGG R02783

2. glutamate racemase (MNXR31606_i), EC 5.1.1.3
   L-glutamate <-> D-glutamate  (intracellular)
   KEGG R00260

3. UDP-N-acetylmuramate:L-alanine ligase (ADP-forming) (MNXR55986_i), EC 6.3.2.8
   H(+) + UDP-N-acetylmuramoyl-L-alaninate(3-) + ADP + phosphate <-> ATP + L-alanine zwitterion + UDP-N-acetyl-alpha-D-muramate  (intracellular)
   Genes: TM0231 or MetaCyc_GC6P_244_MONOMER
   KEGG R03193

4. L-Glutamine amidohydrolase (MNXR32746_i), EC 1.4.1.13, 1.4.7.1, 3.5.1.2, 3.5.1.38, 4.3.3.6, 6.3.5.4, 6.3.5.5
   H2O + L-glutamine zwitterion <-> NH4(+) + L-glutamate  (intracellular)
   Genes: TM0943 or MetaCyc_GC6P_411_MONOMER or MetaCyc_GC6P_493_MONOMER or MetaCyc_GC6P_581_MONOMER or MetaCyc_GC6P_1087_MONOMER or MetaCyc_GC6P_582_MONOMER
   KEGG R00256

5. L-glutamate:NAD+ oxidoreductase (deaminating) (MNXR32818_i), EC 1.4.1.2, 1.4.1.3, 1.4.1.4
   H2O + NAD(+) + L-glutamate <-> H(+) + NADH(2-) + NH4(+) + 2-oxoglutarate  (intracellular)
   Genes: TM1015 or TM1217 or TM1255 or TM1640 or TM1698
   KEGG R00243

6. L-Glutamate:NADP+ oxidoreductase (deaminating) (MNXR33333_i), EC 1.4.1.13, 1.4.1.2, 1.4.1.3, 1.4.1.4
   H2O + NADP(+) + L-glutamate <-> H(+) + NH4(+) + 2-oxoglutarate + NADPH  (intracellular)
   Genes: TM1015 or TM1217 or TM1255 or TM1640 or TM1698 or MetaCyc_GC6P_411_MONOMER or MetaCyc_GC6P_1087_MONOMER or MetaCyc_GC6P_1044_MONOMER
   KEGG R00248